Valine, leucine and isoleucine degradation in Saccharomyces cerevisiae
Subsystem of Saccharomyces cerevisiae-O-971.67342882049 (SandraCastilloPriego/CarveFungi), a genome-scale metabolic model of Saccharomyces cerevisiae. It holds 6 reactions and 2 genes.
The model file names no subsystems; reactions are grouped by the subsystem or pathway that their identifiers have in BiGG, VMH, KEGG or MetaCyc, so a group may be only a fragment of its pathway.

1. L-Isoleucine:2-oxoglutarate aminotransferase (2.6.1.42) (UF01221_C)
   (S)-3-methyl-2-oxopentanoate + L-glutamate <=> 2-oxoglutarate + L-isoleucine zwitterion  (cytosol)
   Genes: NP_012682.1
   KEGG R02199

2. L-Leucine:2-oxoglutarate aminotransferase (2.6.1.6|2.6.1.42|2.6.1.67) (UF01231_C)
   4-methyl-2-oxopentanoate + L-glutamate <=> 2-oxoglutarate + L-leucine zwitterion  (cytosol)
   Genes: NP_012682.1
   KEGG R01090

3. L-Isoleucine:2-oxoglutarate aminotransferase (2.6.1.42) (UF01221_M)
   (S)-3-methyl-2-oxopentanoate + L-glutamate <=> 2-oxoglutarate + L-isoleucine zwitterion  (mitochondrion)
   Genes: NP_012078.3
   KEGG R02199

4. L-Leucine:2-oxoglutarate aminotransferase (2.6.1.6|2.6.1.42|2.6.1.67) (UF01231_M)
   4-methyl-2-oxopentanoate + L-glutamate <=> 2-oxoglutarate + L-leucine zwitterion  (mitochondrion)
   Genes: NP_012078.3
   KEGG R01090

5. L-Valine:2-oxoglutarate aminotransferase (2.6.1.6|2.6.1.42) (UF01230_C)
   3-methyl-2-oxobutanoate + L-glutamate => 2-oxoglutarate + L-valine zwitterion  (cytosol)
   Genes: NP_012682.1
   KEGG R01214

6. L-Valine:2-oxoglutarate aminotransferase (2.6.1.6|2.6.1.42) (UF01230_M)
   3-methyl-2-oxobutanoate + L-glutamate => 2-oxoglutarate + L-valine zwitterion  (mitochondrion)
   Genes: NP_012078.3
   KEGG R01214

Genes: NP_012682.1, NP_012078.3